One subsystem of 174.80 (emmamglass/PATHGENN), a genome-scale metabolic model of Leptospira borgpetersenii: 11 reactions and 11 genes.
The model file names no subsystems; reactions are grouped by the subsystem or pathway that their identifiers have in BiGG, VMH, KEGG or MetaCyc, so a group may be only a fragment of its pathway.
Gene identifiers with a prefix, such as lbj:LBJ_2584, appear to be sequence matches in KEGG and can belong to other species.

1. Cdp-Me Kinase, EC 2.7.1.148
   4--cytidine5-diphospho-2-C-methyl-D-erythritol + ATP ⇌ 2-phospho-4--cytidine5-diphospho-2-C-methyl-D-erythritol + ADP + H+  (cytosol)
   Genes: lbj:LBJ_2584

2. (E)-4-hydroxy-3-methylbut-2-en-1-yl-diphosphate:oxidized ferredoxin, EC 1.17.7.1
   2-C-methyl-D-erythritol2-4-cyclodiphosphate + 2 H+ + 2 Reducedferredoxin ⇌ H2O + 1-Hydroxy-2-methyl-2-butenyl 4-diphosphate + 2 Oxidizedferredoxin  (cytosol)
   Genes: lbj:LBJ_0737 or azz:DEW08_08080

3. (E)-4-hydroxy-3-methylbut-2-en-1-yl diphosphate reductase, EC 1.17.1.2
   1-Hydroxy-2-methyl-2-butenyl 4-diphosphate + NADH + H+ → DMAPP + H2O + NAD  (cytosol)
   Genes: tfr:BR63_04245 or piv:NCTC13079_00754 or lbl:LBL_1476

4. (2E,6E)-farnesyl diphosphate synthetase, EC 2.5.1.1
   Isopentenyldiphosphate + DMAPP → PPi + H+ + Geranyldiphosphate  (cytosol)
   Genes: lbl:LBL_0711

5. (2E,6E)-farnesyl diphosphate synthase, EC 2.5.1.10
   Geranyldiphosphate + Isopentenyldiphosphate → PPi + H+ + Farnesyldiphosphate  (cytosol)
   Genes: lbl:LBL_0711

6. (2E,6E)-Farnesyl-Diphosphate:Isopentenyl-Diphosphate Farnesyltranstransferase (Adding 5 Isopentenyl Units), EC 2.5.1.90
   5 Isopentenyldiphosphate + Farnesyldiphosphate → Farnesylfarnesylgeraniol + 5 PPi + 5 H+  (cytosol)
   Genes: lbj:LBJ_2613

7. Trans,Trans-Farnesyl-Diphosphate:Isopentenyl-Diphosphate Farnesyltranstransferase, EC 2.5.1.29
   Isopentenyldiphosphate + Farnesyldiphosphate → Geranylgeranyl diphosphate + PPi + H+  (cytosol)
   Genes: lbl:LBL_0711

8. (E)-4-hydroxy-3-methylbut-2-en-1-yl diphosphate reductase, EC 1.17.1.2
   NADPH + H+ + 1-Hydroxy-2-methyl-2-butenyl 4-diphosphate → Isopentenyldiphosphate + H2O + NADP  (cytosol)
   Genes: tfr:BR63_04245 or piv:NCTC13079_00754 or lbl:LBL_1476

9. Di-Trans,Poly-Cis-Decaprenyl-Diphosphate:Isopentenyl-Diphosphate, EC 2.5.1.31
   trans,trans,cis-Geranylgeranyl diphosphate + 7 Isopentenyldiphosphate → Bactoprenyl diphosphate + 7 PPi + 7 H+  (cytosol)
   Genes: lbj:LBJ_0908

10. 2-C-methyl-D-erythritol 2,4-cyclodiphosphate synthase, EC 4.6.1.12
   CMP + 2-C-methyl-D-erythritol2-4-cyclodiphosphate → 2-phospho-4--cytidine5-diphospho-2-C-methyl-D-erythritol  (cytosol)
   Genes: lbj:LBJ_0323

11. 1-Deoxy-D-xylulose-5-phosphate isomeroreductase, EC 1.1.1.267
   2-C-methyl-D-erythritol4-phosphate + NADP ⇌ NADPH + H+ + 1-deoxy-D-xylulose5-phosphate  (cytosol)
   Genes: lmay:DPV73_10630

Subsystem: Terpenoid backbone biosynthesis